Cardiolipin Biosynthesis CL(16:1(9Z)/18:1(9Z)/18:4(6Z,9Z,12Z,15Z)/20:4(5Z,8Z,11Z,14Z)) (SMP0210093)

Organism: Homo sapiens
Category: Metabolite Pathway / Metabolic

Reactions among these elements
1. Dihydroxyacetone phosphate + NADH => Glycerol 3-phosphate + NAD; catalysed by Glycerol-3-phosphate dehydrogenase [NAD(+)], cytoplasmic (GPD1)
2. LysoPA(16:1(9Z)/0:0) + Oleoyl-CoA => PA(16:1(9Z)/18:1(9Z)) + Coenzyme A; catalysed by 1-Acyl-sn-glycerol-3-phosphate acyltransferase epsilon (AGPAT5)
3. Cytidine triphosphate + PA(16:1(9Z)/18:1(9Z)) => Pyrophosphate + CDP-DG(16:1(9Z)/18:1(9Z)); catalysed by Phosphatidate cytidylyltransferase 2 (CDS2)
4. CDP-DG(16:1(9Z)/18:1(9Z)) + Glycerol 3-phosphate => PGP(16:1(9Z)/18:1(9Z)) + Cytidine monophosphate; catalysed by CDP-diacylglycerol--glycerol-3-phosphate 3-phosphatidyltransferase, mitochondrial (PGS1)

Proteins
Glycerol-3-phosphate dehydrogenase [NAD(+)], cytoplasmic (GPD1, P21695); 1-Acyl-sn-glycerol-3-phosphate acyltransferase epsilon (AGPAT5, Q9NUQ2); Phosphatidate cytidylyltransferase 2 (CDS2, O95674); CDP-diacylglycerol--glycerol-3-phosphate 3-phosphatidyltransferase, mitochondrial (PGS1, Q32NB8); Phosphatidylglycerophosphatase and protein-tyrosine phosphatase 1 (PTPMT1, Q8WUK0); Cardiolipin synthase (CRLS1, Q9UJA2)

Metabolites
CDP-DG(16:1(9Z)/18:1(9Z)); Cytidine monophosphate; Cytidine triphosphate; Dihydroxyacetone phosphate; Glycerol 3-phosphate; LysoPA(16:1(9Z)/0:0); NAD; NADH; Oleoyl-CoA; PA(16:1(9Z)/18:1(9Z)); PG(16:0/16:0); PGP(16:1(9Z)/18:1(9Z))

Summary
Cardiolipin (CL) is an important component of the inner mitochondrial membrane where it constitutes about 20% of the total lipid composition. It is essential for the optimal function of numerous enzymes that are involved in mitochondrial energy metabolism (Wikipedia). Cardiolipin biosynthesis occurs mainly in the mitochondria, but there also exists an alternative synthesis route for CDP-diacylglycerol that takes place in the endoplasmic reticulum. This second route may supplement this pathway. All membrane-localized enzymes are coloured dark green in the image. First, dihydroxyacetone phosphate (or glycerone phosphate) from glycolysis is used by the cytosolic enzyme glycerol-3-phosphate dehydrogenase [NAD(+)] to synthesize sn-glycerol 3-phosphate. Second, the mitochondrial outer membrane enzyme glycerol-3-phosphate acyltransferase esterifies an acyl-group to the sn-1 position of sn-glycerol 3-phosphate to form 1-acyl-sn-glycerol 3-phosphate (lysophosphatidic acid or LPA). Third, the enzyme 1-acyl-sn-glycerol-3-phosphate acyltransferase converts LPA into phosphatidic acid (PA or 1,2-diacyl-sn-glycerol 3-phosphate) by esterifying an acyl-group to the sn-2 position of the glycerol backbone. PA is then transferred to the inner mitochondrial membrane to continue cardiolipin synthesis. Fourth, magnesium-dependent phosphatidate cytidylyltransferase catalyzes the conversion of PA into CDP-diacylglycerol. Fifth, CDP-diacylglycerol--glycerol-3-phosphate 3-phosphatidyltransferase synthesizes phosphatidylglycerophosphate (PGP). Sixth, phosphatidylglycerophosphatase and protein-tyrosine phosphatase dephosphorylates PGP to form phosphatidylglycerol (PG). Last, cardiolipin synthase catalyzes the synthesis of cardiolipin by transferring a phosphatidyl group from a second CDP-diacylglycerol to PG. It requires a divalent metal cation cofactor.

References
PMID 16678169, PMID 21173190, PMID 22409430, PMID 16460752, PMID 24549054, PMID 7772607, PMID 14702039, PMID 17974005